One subsystem of blankName (saracardoso/Metabolic_Models), a genome-scale metabolic model of Homo sapiens: 4034 reactions and 586 genes (part 19 of 21).

3579. Transport of L-Ascorbate by Svct1 Or Svct2 Transporter
   ascorbate [extracellular] + ATP [cytosol] + H2O [cytosol] + 2 Na+ [extracellular] → ADP [cytosol] + ascorbate [cytosol] + H+ [cytosol] + 2 Na+ [cytosol] + Pi [cytosol]
   Genes: SLC23A2 or SLC23A1
   Evidence: PMID 18094143, 11396616, 17222174 Closed in the default model.

3580. MAR05035
   uridine [cytosol] → uridine [extracellular]
   Genes: SLC29A1 or SLC29A2
   Evidence: PMID 12838422, 12006583, 14747464, 16595656, 17187757, 17279066, 7479738 Closed in the default model.

3581. MAR06351
   Na+ [extracellular] + uridine [extracellular] → Na+ [cytosol] + uridine [cytosol]
   Genes: SLC28A2 or SLC28A1
   Evidence: PMID 12856181, 10772724 Closed in the default model.

3582. MAR07719
   uridine [cytosol] → uridine [mitochondria]
   Genes: SLC29A1 Closed in the default model.

3583. MAR08862
   uridine [cytosol] → uridine [nucleus] Closed in the default model.

3584. MAR07718
   uridine [cytosol] → uridine [lysosome]
   Genes: SLC29A3 Closed in the default model.

3585. MAR06358
   2 Na+ [extracellular] + uridine [extracellular] → 2 Na+ [cytosol] + uridine [cytosol]
   Genes: SLC28A3
   Evidence: PMID 12856181 Closed in the default model.

3586. Uridine Transport in via Proton Symport Reversible
   H+ [extracellular] + uridine [extracellular] → H+ [cytosol] + uridine [cytosol]
   Genes: SLC28A3 Closed in the default model.

3587. MAR05039
   deoxyadenosine [extracellular] + Na+ [extracellular] → deoxyadenosine [cytosol] + Na+ [cytosol]
   Genes: SLC28A1
   Evidence: PMID 12856181, 10772724 Closed in the default model.

3588. MAR06367
   deoxyadenosine [cytosol] → deoxyadenosine [extracellular]
   Genes: SLC29A1 or SLC29A2
   Evidence: PMID 12838422, 12006583, 14747464, 16595656, 17187757, 17279066, 7479738 Closed in the default model.

3589. MAR06363
   deoxyadenosine [extracellular] + 2 Na+ [extracellular] → deoxyadenosine [cytosol] + 2 Na+ [cytosol]
   Genes: SLC28A3
   Evidence: PMID 12856181 Closed in the default model.

3590. MAR05040
   deoxycytidine [extracellular] + Na+ [extracellular] → deoxycytidine [cytosol] + Na+ [cytosol]
   Genes: SLC28A1
   Evidence: PMID 12856181, 10772724 Closed in the default model.

3591. MAR06368
   deoxycytidine [cytosol] ⇌ deoxycytidine [extracellular]
   Genes: SLC29A1 or SLC29A2
   Evidence: PMID 12838422, 12006583, 14747464, 16595656, 17187757, 17279066, 7479738

3592. MAR06364
   deoxycytidine [extracellular] + 2 Na+ [extracellular] → deoxycytidine [cytosol] + 2 Na+ [cytosol]
   Genes: SLC28A3
   Evidence: PMID 12856181 Closed in the default model.

3593. MAR08475
   deoxycytidine [cytosol] ⇌ deoxycytidine [mitochondria]
   Genes: SLC29A1 or SLC29A2
   Evidence: PMID 12838422, 12006583, 14747464, 16595656, 17187757, 17279066, 7479738

3594. MAR08476
   deoxycytidine [cytosol] ⇌ deoxycytidine [nucleus]
   Genes: SLC29A1 or SLC29A2
   Evidence: PMID 12838422, 12006583, 14747464, 16595656, 17187757, 17279066, 7479738

3595. MAR05041
   deoxyguanosine [extracellular] + Na+ [extracellular] → deoxyguanosine [cytosol] + Na+ [cytosol]
   Genes: SLC28A2
   Evidence: PMID 12856181, 10772724 Closed in the default model.

3596. MAR06366
   deoxyguanosine [cytosol] → deoxyguanosine [extracellular]
   Genes: SLC29A1 or SLC29A2
   Evidence: PMID 12838422, 12006583, 14747464, 16595656, 17187757, 17279066, 7479738 Closed in the default model.

3597. MAR06359
   deoxyguanosine [extracellular] + 2 Na+ [extracellular] → deoxyguanosine [cytosol] + 2 Na+ [cytosol]
   Genes: SLC28A3
   Evidence: PMID 12856181 Closed in the default model.

3598. MAR04997
   deoxyguanosine [cytosol] → deoxyguanosine [mitochondria]
   Genes: SLC29A1 or SLC29A2
   Evidence: PMID 12006583, 16595656, 17187757, 3566277

3599. MAR05444
   ATP [cytosol] + H2O [cytosol] + S-glutathionyl-2-4-dinitrobenzene [cytosol] → ADP [cytosol] + H+ [cytosol] + Pi [cytosol] + S-glutathionyl-2-4-dinitrobenzene [extracellular]
   Genes: ABCC5 Closed in the default model.

3600. MAR05445
   ATP [cytosol] + H2O [cytosol] + S-glutathionyl-ethacrynic acid [cytosol] → ADP [cytosol] + H+ [cytosol] + Pi [cytosol] + S-glutathionyl-ethacrynic acid [extracellular]
   Genes: ABCC5 Closed in the default model.

3601. MAR05987
   Fe2+ [extracellular] + H+ [extracellular] → Fe2+ [cytosol] + H+ [cytosol]
   Genes: SLC11A1 or SLC11A2 or SLC40A1
   Evidence: PMID 14530970

3602. MAR09197
   Fe2+ [cytosol] → Fe2+ [extracellular]
   Genes: SLC40A1

3603. MAR05420
   Fe2+ [cytosol] → Fe2+ [mitochondria]
   Genes: SLC25A37 or SLC25A28

3604. Transport of Iron (Fe2+), Mitochondrial
   Fe2+ [cytosol] + H+ [inner mitochondria] → Fe2+ [mitochondria] + H+ [mitochondria]
   Evidence: PMID 10383398, 12755454 Closed in the default model.

3605. MAR05989
   H+ [extracellular] + zinc [extracellular] → H+ [cytosol] + zinc [cytosol]
   Genes: SLC7A6 or SLC39A14 or SLC11A2 or SLC39A8 or SLC39A5 or SLC39A6 or SLC39A3 or SLC39A1 or SLC39A4 or SLC39A2 or SLC39A10
   Evidence: PMID 14530970

3606. MAR06370
   zinc [cytosol] → zinc [extracellular]
   Genes: SLC30A1
   Evidence: PMID 12748859

3607. MAR06059
   H+ [extracellular] + thiamin [extracellular] → H+ [cytosol] + thiamin [cytosol]
   Genes: SLC19A2 or SLC19A3
   Evidence: PMID 14770311 Closed in the default model.

3608. Transport of Thiamine
   ATP [cytosol] + H2O [cytosol] + thiamin [cytosol] → ADP [cytosol] + H+ [cytosol] + Pi [cytosol] + thiamin [extracellular]
   Evidence: PMID 10964259, 8254515 Closed in the default model.

3609. Thiamine Transprot (Passive - Red Blood Cell)
   thiamin [extracellular] → thiamin [cytosol]
   Evidence: PMID 21749716 Closed in the default model.

3610. Thiamine Transport in via Proton Antiport
   H+ [cytosol] + thiamin [extracellular] ⇌ H+ [extracellular] + thiamin [cytosol]
   Genes: SLC19A2 or SLC19A3

3611. MAR06185
   HCO3- [cytosol] + prostaglandin D2 [extracellular] + S-glutathionyl-2-4-dinitrobenzene [cytosol] → HCO3- [extracellular] + prostaglandin D2 [cytosol] + S-glutathionyl-2-4-dinitrobenzene [extracellular]
   Genes: SLCO1B1
   Evidence: PMID 14579113, 11076396 Closed in the default model.

3612. MAR06186
   HCO3- [cytosol] + prostaglandin D2 [extracellular] + S-glutathionyl-ethacrynic acid [cytosol] → HCO3- [extracellular] + prostaglandin D2 [cytosol] + S-glutathionyl-ethacrynic acid [extracellular]
   Genes: SLCO1B1
   Evidence: PMID 14579113, 11076396 Closed in the default model.

3613. MAR06200
   HCO3- [cytosol] + prostaglandin F2alpha [extracellular] + S-glutathionyl-2-4-dinitrobenzene [cytosol] → HCO3- [extracellular] + prostaglandin F2alpha [cytosol] + S-glutathionyl-2-4-dinitrobenzene [extracellular]
   Genes: SLCO1B1
   Evidence: PMID 14579113, 11076396 Closed in the default model.

3614. MAR06201
   HCO3- [cytosol] + prostaglandin F2alpha [extracellular] + S-glutathionyl-ethacrynic acid [cytosol] → HCO3- [extracellular] + prostaglandin F2alpha [cytosol] + S-glutathionyl-ethacrynic acid [extracellular]
   Genes: SLCO1B1
   Evidence: PMID 14579113, 11076396 Closed in the default model.

3615. MAR06354
   deoxyinosine [extracellular] + Na+ [extracellular] → deoxyinosine [cytosol] + Na+ [cytosol]
   Genes: SLC28A2 or SLC28A3
   Evidence: PMID 12856181, 10772724

3616. MAR06369
   deoxyinosine [cytosol] → deoxyinosine [extracellular]
   Genes: SLC29A1 or SLC29A2
   Evidence: PMID 12838422, 12006583, 14747464, 16595656, 17187757, 17279066, 7479738 Closed in the default model.

3617. MAR06365
   deoxyinosine [extracellular] + 2 Na+ [extracellular] → deoxyinosine [cytosol] + 2 Na+ [cytosol]
   Genes: SLC28A3
   Evidence: PMID 12856181 Closed in the default model.

3618. MAR06991
   nitrite [cytosol] ⇌ nitrite [extracellular]

3619. Nitrite Dioxide Transport, Assumed Diffusion
   H+ [extracellular] + nitrite [extracellular] → H+ [cytosol] + nitrite [cytosol] Closed in the default model.

3620. MAR07629, EC 3.6.3.8
   ATP [cytosol] + 2 Ca2+ [cytosol] + H2O [cytosol] → ADP [cytosol] + 2 Ca2+ [extracellular] + H+ [cytosol] + Pi [cytosol]
   Genes: ATP2C1 or ATP2B4 or ATP2C2 or ATP2B3 or ATP2B1 or ATP2A3 or ATP2B2 or ATP2A2 or ATP2A1 Closed in the default model.

3621. Na+/Ca2+-NH4+ Antiport
   Ca2+ [extracellular] + 4 Na+ [cytosol] + NH4+ [extracellular] → Ca2+ [cytosol] + 4 Na+ [extracellular] + NH4+ [cytosol]
   Genes: SLC24A1 or SLC24A2
   Evidence: PMID 10484410, 10662833, 11294880, 12379639, 14770312, 9478004 Closed in the default model.

3622. MAR07630
   Ca2+ [cytosol] + 3 Na+ [extracellular] → Ca2+ [extracellular] + 3 Na+ [cytosol]
   Genes: SLC8A3 or SLC8A2 or SLC8A1 Closed in the default model.

3623. Calcium (Ca+2) Transport via Diffusion (Extracellular to Cytosol)
   Ca2+ [extracellular] → Ca2+ [cytosol]
   Evidence: PMID 21749716 Closed in the default model.

3624. MAR07631
   Ca2+ [cytosol] + K+ [cytosol] + 4 Na+ [extracellular] → Ca2+ [extracellular] + K+ [extracellular] + 4 Na+ [cytosol]
   Genes: SLC24A1 or SLC24A4 or SLC24A2 or SLC24A3 or SLC24A5 Closed in the default model.

3625. MAR07632
   Ca2+ [cytosol] + 4 Na+ [extracellular] + NH3 [cytosol] → Ca2+ [extracellular] + 4 Na+ [cytosol] + NH3 [extracellular]
   Genes: SLC24A1 or SLC24A2 Closed in the default model.

3626. Ca ATPase, EC 3.6.3.6
   ATP [cytosol] + Ca2+ [cytosol] + H2O [cytosol] → ADP [cytosol] + Ca2+ [extracellular] + H+ [extracellular] + Pi [cytosol]
   Genes: ATP2B4 or ATP2B3 or ATP2B1 or ATP2B2
   Evidence: PMID 7876199, 8396145 Closed in the default model.

3627. Transport of Homocarnosine
   Ca2+ [cytosol] + H+ [extracellular] + homocarnosine [cytosol] → Ca2+ [extracellular] + H+ [cytosol] + homocarnosine [extracellular]
   Evidence: PMID 24514908 Closed in the default model.

3628. MAR07639
   D-aspartate [extracellular] + H+ [extracellular] + K+ [cytosol] + 3 Na+ [extracellular] → D-aspartate [cytosol] + H+ [cytosol] + K+ [extracellular] + 3 Na+ [cytosol]
   Genes: SLC1A3 or SLC1A6 or SLC1A1 or SLC1A2 or SLC1A7 Closed in the default model.

3629. MAR07640
   D-aspartate [cytosol] ⇌ D-aspartate [peroxisome]

3630. D-Aspartate Transport, Extracellular
   D-aspartate [cytosol] ⇌ D-aspartate [extracellular]

3631. MAR07650
   ATP [cytosol] + estradiol-17beta 3-glucuronide [cytosol] + H2O [cytosol] → ADP [cytosol] + estradiol-17beta 3-glucuronide [extracellular] + H+ [cytosol] + Pi [cytosol]
   Genes: ABCC4

3632. MAR07651
   estradiol-17beta 3-glucuronide [extracellular] + HCO3- [cytosol] → estradiol-17beta 3-glucuronide [cytosol] + HCO3- [extracellular]
   Genes: SLCO1A2 or SLCO4A1 or SLCO1B3 or SLCO1B1 or SLCO1C1 Closed in the default model.

3633. MAR07649
   estradiol-17beta 3-glucuronide [cytosol] ⇌ estradiol-17beta 3-glucuronide [endoplasmic reticulum]
   Genes: SLCO1A2 or SLCO4A1 or SLCO1B3 or SLCO1B1 or SLCO1C1

3634. 17Beta-Estradiol 3-Glucosiduronic Acid Transport by ABCa8
   ATP [cytosol] + estradiol-17beta 3-glucuronide [extracellular] + H2O [cytosol] → ADP [cytosol] + estradiol-17beta 3-glucuronide [cytosol] + H+ [cytosol] + Pi [cytosol]
   Genes: ABCA8 Closed in the default model.

3635. MAR07666
   biotin [extracellular] + H+ [extracellular] → biotin [cytosol] + H+ [cytosol]
   Genes: SLC16A1

3636. MAR07665
   biotin [cytosol] → biotin [nucleus] Closed in the default model.

3637. Release of Biotin Across the Basolatral Membrane
   biotin [cytosol] → biotin [extracellular]
   Evidence: PMID 1953660, 21749321

3638. MAR07667
   ATP [cytosol] + biotin [extracellular] + H2O [cytosol] + 2 Na+ [extracellular] → ADP [cytosol] + biotin [cytosol] + H+ [cytosol] + 2 Na+ [cytosol] + Pi [cytosol]
   Genes: SLC5A6

3639. MAR09609
   biotin [extracellular] + 2 Na+ [extracellular] → biotin [cytosol] + 2 Na+ [cytosol]
   Genes: SLC5A6

3640. Biotin Transport via Sodium Symport
   ATP [cytosol] + biotin [extracellular] + H2O [cytosol] + Na+ [extracellular] → ADP [cytosol] + biotin [cytosol] + H+ [cytosol] + Na+ [cytosol] + Pi [cytosol]
   Genes: SLC5A6
   Evidence: PMID 10329687, 10334869, 12646417, 15561972, 9516450

3641. Biotin Uptake (Antiport)
   biotin [extracellular] + H+ [cytosol] → biotin [cytosol] + H+ [extracellular]
   Genes: SLC19A3
   Evidence: PMID 14770311, 15623830 Closed in the default model.

3642. MAR08015
   vitamin D3 [cytosol] → vitamin D3 [extracellular]

3643. MAR08076
   2 HCO3- [cytosol] + Na+ [cytosol] → 2 HCO3- [extracellular] + Na+ [extracellular]
   Genes: SLC4A7 or SLC4A4 or SLC4A9 or SLC4A5 Closed in the default model.

3644. MAR08077
   3 HCO3- [cytosol] + Na+ [cytosol] → 3 HCO3- [extracellular] + Na+ [extracellular]
   Genes: SLC4A7 or SLC4A4 or SLC4A9 or SLC4A5 Closed in the default model.

3645. MAR08364
   acetone [extracellular] + H+ [extracellular] → acetone [cytosol] + H+ [cytosol]
   Genes: SLC16A7 or SLC16A3 or SLC16A1

3646. MAR08365
   acetone [cytosol] + H+ [inner mitochondria] → acetone [mitochondria] + H+ [mitochondria]
   Genes: SLC16A1

3647. Free Diffusion
   acetone [mitochondria] → acetone [extracellular]
   Evidence: PMID 4358819

3648. MAR08635
   bilirubin [extracellular] + HCO3- [cytosol] → bilirubin [cytosol] + HCO3- [extracellular]
   Genes: SLCO1B1 Closed in the default model.

3649. MAR08922
   2 ATP [cytosol] + 2 H2O [cytosol] + 3 L-metanephrine [cytosol] → 2 ADP [cytosol] + 2 H+ [cytosol] + 3 L-metanephrine [extracellular] + 2 Pi [cytosol]

3650. Transport of Metanephrine
   L-metanephrine [extracellular] → L-metanephrine [cytosol]
   Evidence: PMID 24870542 Closed in the default model.

3651. Metanephrine Secretion via Secretory Vesicle (ATP Driven), EC 1.1.1.37
   ATP [cytosol] + H2O [cytosol] + L-metanephrine [cytosol] → ADP [cytosol] + H+ [cytosol] + L-metanephrine [extracellular] + Pi [cytosol] Closed in the default model.

3652. MAR08923
   ATP [cytosol] + H2O [cytosol] + phylloquinone [extracellular] → ADP [cytosol] + H+ [cytosol] + phylloquinone [cytosol] + Pi [cytosol] Closed in the default model.

3653. Transport of Vitamin K into Lymph
   phylloquinone [cytosol] → phylloquinone [extracellular]
   Evidence: PMID 18841274 Closed in the default model.

3654. MAR08929
   D-proline [extracellular] + H+ [extracellular] → D-proline [cytosol] + H+ [cytosol]
   Genes: SLC36A1

3655. D-Proline Transport, Extracellular
   D-proline [cytosol] ⇌ D-proline [extracellular]

3656. MAR08932
   HCO3- [cytosol] + prostaglandin D2 [extracellular] → HCO3- [extracellular] + prostaglandin D2 [cytosol]
   Genes: SLCO2A1 Closed in the default model.

3657. MAR09178
   etiocholanolone [cytosol] ⇌ etiocholanolone [extracellular]

3658. MAR09180
   D-ornithine [cytosol] → D-ornithine [extracellular] Closed in the default model.

3659. Transport of Ornithine, Extracellular Space
   D-ornithine [cytosol] + H+ [extracellular] ⇌ D-ornithine [extracellular] + H+ [cytosol]
   Evidence: PMID 12807890

3660. MAR09195
   creatinine [cytosol] ⇌ creatinine [extracellular]
   Genes: SLC22A2

3661. MAR09619
   creatinine [extracellular] + H+ [extracellular] → creatinine [cytosol] + H+ [cytosol]
   Genes: SLC47A1 or SLC47A2 Closed in the default model.

3662. MAR09649
   coproporphyrin I [cytosol] ⇌ coproporphyrin I [extracellular]

3663. Transport by OATP1B Carriers into Extracellular Space
   coproporphyrin I [extracellular] + HCO3- [cytosol] → coproporphyrin I [cytosol] + HCO3- [extracellular]
   Genes: SLCO1B3 or SLCO1B1
   Evidence: PMID 26383540 Closed in the default model.

3664. Transport by Atb Binding Cassette Transporter ABCc2 into Extracellular Space, EC 3.6.3.44
   ATP [cytosol] + coproporphyrin I [cytosol] + H2O [cytosol] → ADP [cytosol] + coproporphyrin I [extracellular] + H+ [cytosol] + Pi [cytosol]
   Genes: ABCC2
   Evidence: PMID 19656454 Closed in the default model.

3665. MAR09650
   coproporphyrin III [cytosol] ⇌ coproporphyrin III [extracellular]

3666. Transport by OATP1B Carriers into Extracellular Space, EC 3.6.3.44
   coproporphyrin III [extracellular] + HCO3- [cytosol] → coproporphyrin III [cytosol] + HCO3- [extracellular]
   Genes: SLCO1B3 or SLCO1B1 or SLCO2B1
   Evidence: PMID 26383540 Closed in the default model.

3667. Transport by Atb Binding Cassette Transporter ABCc2 into Extracellular Space
   ATP [cytosol] + coproporphyrin III [cytosol] + H2O [cytosol] → ADP [cytosol] + coproporphyrin III [extracellular] + H+ [cytosol] + Pi [cytosol]
   Genes: ABCC2 or ABCB6
   Evidence: PMID 19656454, 25573285 Closed in the default model.

3668. MAR02116
   vitamin D3 [cytosol] + H+ [inner mitochondria] → H+ [mitochondria] + vitamin D3 [mitochondria]
   Genes: FOSL1 Closed in the default model.

3669. Vitamin D3 Transport from Mitochondria
   vitamin D3 [mitochondria] → vitamin D3 [cytosol] Closed in the default model.

3670. Vitamin D3 Transport in Mitochondria
   vitamin D3 [cytosol] → vitamin D3 [mitochondria] Closed in the default model.

3671. MAR02127
   calcitriol [cytosol] ⇌ calcitriol [mitochondria]

3672. MAR02141, EC 1.14.13.126
   calcitriol + H+ + NADPH + O2 → calcitetrol + H2O + NADP+  (mitochondria)
   Genes: CYP24A1

3673. MAR04743
   5-aminolevulinate [cytosol] ⇌ 5-aminolevulinate [mitochondria]

3674. MAR06332
   ATP [mitochondria] + dADP [cytosol] → ATP [cytosol] + dADP [mitochondria]
   Genes: SLC25A19
   Evidence: PMID 14598172

3675. MAR07804
   dADP [mitochondria] + dCDP [cytosol] ⇌ dADP [cytosol] + dCDP [mitochondria]
   Genes: SLC25A19

3676. MAR06335
   ADP [mitochondria] + dADP [cytosol] → ADP [cytosol] + dADP [mitochondria]
   Genes: SLC25A19
   Evidence: PMID 14598172

3677. MAR07806
   dADP [mitochondria] + dGDP [cytosol] ⇌ dADP [cytosol] + dGDP [mitochondria]
   Genes: SLC25A19

3678. MAR07812
   dADP [cytosol] + dUDP [mitochondria] ⇌ dADP [mitochondria] + dUDP [cytosol]
   Genes: SLC25A19

3679. MAR07820
   dADP [cytosol] + dTDP [mitochondria] ⇌ dADP [mitochondria] + dTDP [cytosol]
   Genes: SLC25A19

3680. MAR07831
   dADP [mitochondria] + dUTP [cytosol] → dADP [cytosol] + dUTP [mitochondria]
   Genes: SLC25A19

3681. MAR07838
   dADP [mitochondria] + dTTP [cytosol] → dADP [cytosol] + dTTP [mitochondria]
   Genes: SLC25A19

3682. MAR07844
   dADP [mitochondria] + dCTP [cytosol] → dADP [cytosol] + dCTP [mitochondria]
   Genes: SLC25A19

3683. MAR07847
   dADP [mitochondria] + dGTP [cytosol] → dADP [cytosol] + dGTP [mitochondria]
   Genes: SLC25A19

3684. MAR07854
   dADP [mitochondria] + dATP [cytosol] → dADP [cytosol] + dATP [mitochondria]
   Genes: SLC25A19

3685. MAR07808
   dTDP [cytosol] + dUDP [mitochondria] ⇌ dTDP [mitochondria] + dUDP [cytosol]
   Genes: SLC25A19

3686. MAR07818
   dGDP [cytosol] + dTDP [mitochondria] ⇌ dGDP [mitochondria] + dTDP [cytosol]
   Genes: SLC25A19

3687. MAR07810
   dGDP [cytosol] + dUDP [mitochondria] ⇌ dGDP [mitochondria] + dUDP [cytosol]
   Genes: SLC25A19

3688. MAR07824
   dCDP [mitochondria] + dGDP [cytosol] ⇌ dCDP [cytosol] + dGDP [mitochondria]
   Genes: SLC25A19

3689. MAR07814
   dCDP [cytosol] + dUDP [mitochondria] ⇌ dCDP [mitochondria] + dUDP [cytosol]
   Genes: SLC25A19

3690. MAR07822
   dCDP [cytosol] + dTDP [mitochondria] ⇌ dCDP [mitochondria] + dTDP [cytosol]
   Genes: SLC25A19

3691. MAR07830
   dATP [cytosol] + dCDP [mitochondria] → dATP [mitochondria] + dCDP [cytosol]
   Genes: SLC25A19

3692. MAR07825
   ADP [mitochondria] + dCDP [cytosol] → ADP [cytosol] + dCDP [mitochondria]
   Genes: SLC25A19

3693. MAR07832
   dCDP [mitochondria] + dUTP [cytosol] → dCDP [cytosol] + dUTP [mitochondria]
   Genes: SLC25A19

3694. MAR07826
   ATP [mitochondria] + dCDP [cytosol] → ATP [cytosol] + dCDP [mitochondria]
   Genes: SLC25A19

3695. MAR07840
   dCDP [mitochondria] + dTTP [cytosol] → dCDP [cytosol] + dTTP [mitochondria]
   Genes: SLC25A19

3696. MAR07841
   dCDP [mitochondria] + dCTP [cytosol] → dCDP [cytosol] + dCTP [mitochondria]
   Genes: SLC25A19

3697. MAR07852
   dCDP [mitochondria] + dGTP [cytosol] → dCDP [cytosol] + dGTP [mitochondria]
   Genes: SLC25A19

3698. MAR07815
   ATP [mitochondria] + dTDP [cytosol] → ATP [cytosol] + dTDP [mitochondria]
   Genes: SLC25A19

3699. MAR07827
   dTDP [mitochondria] + dUTP [cytosol] → dTDP [cytosol] + dUTP [mitochondria]
   Genes: SLC25A19

3700. MAR07816
   ADP [mitochondria] + dTDP [cytosol] → ADP [cytosol] + dTDP [mitochondria]
   Genes: SLC25A19

3701. MAR07836
   dTDP [mitochondria] + dTTP [cytosol] → dTDP [cytosol] + dTTP [mitochondria]
   Genes: SLC25A19

3702. MAR07856
   dTDP [cytosol] → dTDP [nucleus] Closed in the default model.

3703. MAR07848
   dATP [cytosol] + dTDP [mitochondria] → dATP [mitochondria] + dTDP [cytosol]
   Genes: SLC25A19

3704. MAR07850
   dGTP [cytosol] + dTDP [mitochondria] → dGTP [mitochondria] + dTDP [cytosol]
   Genes: SLC25A19

3705. MAR06334
   ATP [mitochondria] + dUDP [cytosol] → ATP [cytosol] + dUDP [mitochondria]
   Genes: SLC25A19
   Evidence: PMID 14598172

3706. MAR07828
   dUDP [mitochondria] + dUTP [cytosol] → dUDP [cytosol] + dUTP [mitochondria]
   Genes: SLC25A19

3707. MAR06337
   ADP [mitochondria] + dUDP [cytosol] → ADP [cytosol] + dUDP [mitochondria]
   Genes: SLC25A19
   Evidence: PMID 14598172

3708. MAR07835
   dTTP [cytosol] + dUDP [mitochondria] → dTTP [mitochondria] + dUDP [cytosol]
   Genes: SLC25A19

3709. MAR07858
   dUDP [cytosol] ⇌ dUDP [nucleus]

3710. MAR07839
   dATP [cytosol] + dUDP [mitochondria] → dATP [mitochondria] + dUDP [cytosol]
   Genes: SLC25A19

3711. MAR07842
   dCTP [cytosol] + dUDP [mitochondria] → dCTP [mitochondria] + dUDP [cytosol]
   Genes: SLC25A19

3712. MAR07849
   dGTP [cytosol] + dUDP [mitochondria] → dGTP [mitochondria] + dUDP [cytosol]
   Genes: SLC25A19

3713. MAR07829
   dGDP [mitochondria] + dUTP [cytosol] → dGDP [cytosol] + dUTP [mitochondria]
   Genes: SLC25A19

3714. MAR06333
   ATP [mitochondria] + dGDP [cytosol] → ATP [cytosol] + dGDP [mitochondria]
   Genes: SLC25A19
   Evidence: PMID 14598172

3715. MAR07837
   dGDP [mitochondria] + dTTP [cytosol] → dGDP [cytosol] + dTTP [mitochondria]
   Genes: SLC25A19

3716. MAR06336
   ADP [mitochondria] + dGDP [cytosol] → ADP [cytosol] + dGDP [mitochondria]
   Genes: SLC25A19
   Evidence: PMID 14598172

3717. MAR07843
   dCTP [cytosol] + dGDP [mitochondria] → dCTP [mitochondria] + dGDP [cytosol]
   Genes: SLC25A19

3718. MAR07851
   dGDP [mitochondria] + dGTP [cytosol] → dGDP [cytosol] + dGTP [mitochondria]
   Genes: SLC25A19

3719. MAR07853
   dATP [cytosol] + dGDP [mitochondria] → dATP [mitochondria] + dGDP [cytosol]
   Genes: SLC25A19

3720. MAR09179
   D-ornithine [cytosol] → D-ornithine [peroxisome] Closed in the default model.

3721. Transport of Ornithine, Peroxisomal
   D-ornithine [peroxisome] + H+ [cytosol] ⇌ D-ornithine [cytosol] + H+ [peroxisome]
   Evidence: PMID 12807890

3722. MAR05424
   N-acetylneuraminate [cytosol] ⇌ N-acetylneuraminate [nucleus]

3723. MAR08828
   PI pool [cytosol] ⇌ PI pool [nucleus]

3724. MAR08894
   GMP [cytosol] → GMP [nucleus] Closed in the default model.

3725. MAR07196
   H+ [cytosol] + N-acetylneuraminate [cytosol] ⇌ H+ [lysosome] + N-acetylneuraminate [lysosome]
   Genes: SLC17A5

3726. MAR07727
   GMP [cytosol] → GMP [lysosome] Closed in the default model.

3727. MAR07331
   GMP [cytosol] ⇌ GMP [Golgi apparatus]

3728. MAR07733
   GDP-L-fucose [cytosol] + GMP [Golgi apparatus] ⇌ GDP-L-fucose [Golgi apparatus] + GMP [cytosol]
   Genes: SLC35C1

3729. MAR01672
   7alpha-hydroxycholest-4-en-3-one [cytosol] ⇌ 7alpha-hydroxycholest-4-en-3-one [endoplasmic reticulum]
   Evidence: PMID 12543708

3730. Active Transport
   7alpha-hydroxycholest-4-en-3-one [endoplasmic reticulum] + ATP [endoplasmic reticulum] + H2O [endoplasmic reticulum] → 7alpha-hydroxycholest-4-en-3-one [cytosol] + ADP [endoplasmic reticulum] + H+ [endoplasmic reticulum] + Pi [endoplasmic reticulum]
   Evidence: PMID 12543708 Closed in the default model.

3731. Transport of 7Alpha-Hydroxycholest-4-En-3-One, Active Transport
   7alpha-hydroxycholest-4-en-3-one [cytosol] + ATP [cytosol] + H2O [cytosol] → ADP [cytosol] + H+ [cytosol] + Pi [cytosol] + 7alpha-hydroxycholest-4-en-3-one [extracellular]
   Genes: ABCB11 or ABCC3 or ABCC11
   Evidence: PMID 19498215 Closed in the default model.

3732. Transport of 7Alpha-Hydroxycholest-4-En-3-One, Sodium Symport
   7alpha-hydroxycholest-4-en-3-one [cytosol] + Na+ [cytosol] ⇌ Na+ [extracellular] + 7alpha-hydroxycholest-4-en-3-one [extracellular]
   Genes: SLC10A1
   Evidence: PMID 19498215

3733. MAR05203
   apoB100 [cytosol] → apoB100 [endoplasmic reticulum]
   Evidence: PMID 12006608 Closed in the default model.

3734. MAR05211
   apoE [cytosol] → apoE [endoplasmic reticulum]
   Evidence: PMID 12006608 Closed in the default model.

3735. MAR09177
   etiocholanolone [cytosol] ⇌ etiocholanolone [endoplasmic reticulum]

3736. Transport of 3Alpha-Hydroxy-5Beta-Androstan-17-One, Endoplasmatic Reticulum
   ATP [cytosol] + etiocholanolone [endoplasmic reticulum] + H2O [cytosol] → ADP [cytosol] + etiocholanolone [cytosol] + H+ [cytosol] + Pi [cytosol]
   Evidence: PMID 15290871 Closed in the default model.

3737. Transport of 3Alpha-Hydroxy-5Beta-Androstan-17-One, Extracellular
   ATP [cytosol] + etiocholanolone [cytosol] + H2O [cytosol] → ADP [cytosol] + etiocholanolone [extracellular] + H+ [cytosol] + Pi [cytosol]
   Genes: ABCB1
   Evidence: PMID 15290871

3738. Transport of Pristanoyl Coenzyme A, Peroxisomal
   Pristanoyl Coenzyme A [peroxisome] ⇌ Pristanoyl Coenzyme A [cytosol]

3739. Transport of Pristanoylcoa from Cytosol to Peroxisomes.
   ATP [cytosol] + H2O [cytosol] + Pristanoyl Coenzyme A [cytosol] → ADP [cytosol] + H+ [cytosol] + Pi [cytosol] + Pristanoyl Coenzyme A [peroxisome]
   Genes: ABCD3
   Evidence: PMID 11356164 Closed in the default model.

3740. Phosphatidylserine Flippase
   ATP [cytosol] + H2O [cytosol] + PS-LD pool [extracellular] → ADP [cytosol] + H+ [cytosol] + Pi [cytosol] + PS-LD pool [cytosol]
   Genes: ATP8A1 or ATP10A
   Evidence: PMID 10198212, 10856717, 11353404 Closed in the default model.

3741. Phosphatidylserine Flippase
   ATP [cytosol] + H2O [cytosol] + PS-LD pool [cytosol] → ADP [cytosol] + H+ [cytosol] + Pi [cytosol] + PS-LD pool [mitochondria]
   Genes: ATP8A1 or ATP10A
   Evidence: PMID 10198212, 10856717, 11353404 Closed in the default model.

3742. Transport of Phosphatidylserine, EC 2.7.8.8
   PS-LD pool [extracellular] ⇌ PS-LD pool [cytosol]

3743. Phosphatidylserine Transport by ABCa1
   ATP [cytosol] + H2O [cytosol] + PS-LD pool [cytosol] → ADP [cytosol] + H+ [cytosol] + Pi [cytosol] + PS-LD pool [extracellular]
   Genes: ABCA1 Closed in the default model.

3744. Cholesterol Ester Transporter
   cholesterol-ester pool [extracellular] ⇌ cholesterol-ester pool [cytosol]
   Evidence: PMID 12840657

3745. Transport of Cholesterol Ester
   cholesterol-ester pool [cytosol] → cholesterol-ester pool [extracellular]

3746. Free Diffusion
   HCO3- [cytosol] → HCO3- [mitochondria]
   Evidence: PMID 911815 Closed in the default model.

3747. Release of B12 by SIMPle Diffusion
   cobamide-coenzyme [cytosol] → cobamide-coenzyme [extracellular] Closed in the default model.

3748. Transport of Adenosylcobalamin into the Intestine
   cobamide-coenzyme [extracellular] → cobamide-coenzyme [cytosol]
   Genes: CUBN and CBLIF and AMN
   Evidence: PMID 19832808 Closed in the default model.

3749. Transport of Glycylproline by the Apical Pept1 Amino Acid Transporters
   H+ [extracellular] + Glycylproline [extracellular] → H+ [cytosol] + Glycylproline [cytosol]
   Genes: SLC15A1
   Evidence: PMID 7858848, 14965252, 14977407, 10330047 Closed in the default model.

3750. Transport of Glycylproline
   Glycylproline [cytosol] → Glycylproline [extracellular]
   Evidence: PMID 24870542 Closed in the default model.

3751. Hydrolysis of Prolylglycine
   H2O + Glycylproline → glycine + proline  (cytosol)
   Genes: PEPD
   Evidence: PMID 14580160, 2317925, 18340504 Closed in the default model.

3752. Transport of Leucylleucine by the Apical Pept1 Amino Acid Transporters
   H+ [extracellular] + Leucylleucine [extracellular] → H+ [cytosol] + Leucylleucine [cytosol]
   Genes: SLC15A1
   Evidence: PMID 7858848, 14965252, 14977407, 10330047 Closed in the default model.

3753. Transport of Leucylleucine, Reversible
   Leucylleucine [cytosol] ⇌ Leucylleucine [extracellular]
   Evidence: PMID 24870542

3754. Transport of Prolylglycine by the Apical Pept1 Amino Acid Transporters
   H+ [extracellular] + L-Prolinylglycine [extracellular] → H+ [cytosol] + L-Prolinylglycine [cytosol]
   Genes: SLC15A1
   Evidence: PMID 7858848, 14965252, 14977407, 10330047 Closed in the default model.

3755. Hydrolysis of Glycylproline
   H2O + L-Prolinylglycine → glycine + proline  (cytosol)
   Genes: PEPD
   Evidence: PMID 15552267 Closed in the default model.

3756. Transport of Prolylglycine
   L-Prolinylglycine [cytosol] → L-Prolinylglycine [extracellular]
   Evidence: PMID 24870542 Closed in the default model.

3757. Vitamin Transport by ABCa4
   ATP [cytosol] + H2O [cytosol] + retinal [extracellular] → ADP [cytosol] + H+ [cytosol] + Pi [cytosol] + retinal [cytosol]
   Genes: ABCA4 Closed in the default model.

3758. Transport of Retinal
   retinal [cytosol] ⇌ retinal [extracellular]
   Evidence: PMID 24870542

3759. Transport of O-Propanoylcarnitine
   Na+ [cytosol] + O-propanoylcarnitine [cytosol] → Na+ [extracellular] + O-propanoylcarnitine [extracellular]
   Genes: SLC22A5

3760. Transport of O-Propanoylcarnitine
   O-propanoylcarnitine [extracellular] → O-propanoylcarnitine [cytosol] Closed in the default model.

3761. Transport of O-Propanoylcarnitine, Sodium Symport
   O-propanoylcarnitine [cytosol] → O-propanoylcarnitine [extracellular] Closed in the default model.

3762. Transport of 6Z,9Z-Octadecadienoylcarnitine
   (6Z,9Z)-octadecadienoylcarnitine [cytosol] + Na+ [cytosol] → Na+ [extracellular] + (6Z,9Z)-octadecadienoylcarnitine [extracellular]
   Genes: SLC22A5 Closed in the default model.

3763. Transport of 6Z,9Z-Octadecadienoylcarnitine
   (6Z,9Z)-octadecadienoylcarnitine [extracellular] ⇌ (6Z,9Z)-octadecadienoylcarnitine [cytosol]

3764. Transport of L-Oleoylcarnitine
   Na+ [cytosol] + octadecenoylcarnitine(5) [cytosol] → Na+ [extracellular] + octadecenoylcarnitine(5) [extracellular]
   Genes: SLC22A5 Closed in the default model.

3765. Transport of L-Oleoylcarnitine
   octadecenoylcarnitine(5) [extracellular] ⇌ octadecenoylcarnitine(5) [cytosol]

3766. Transport of O-Octadecanoyl-R-Carnitine
   Na+ [cytosol] + stearoylcarnitine [cytosol] → Na+ [extracellular] + stearoylcarnitine [extracellular]
   Genes: SLC22A5 Closed in the default model.

3767. Transport of O-Octadecanoyl-R-Carnitine
   stearoylcarnitine [extracellular] ⇌ stearoylcarnitine [cytosol]

3768. Transport of Palmitoleoyl-Carnitine
   Na+ [cytosol] + palmitoleoyl-carnitine [cytosol] → Na+ [extracellular] + palmitoleoyl-carnitine [extracellular]
   Genes: SLC22A5 Closed in the default model.

3769. Transport of Palmitoleoyl-Carnitine
   palmitoleoyl-carnitine [extracellular] ⇌ palmitoleoyl-carnitine [cytosol]

3770. Transport of Elaidic Carnitine, Sodium Symport, EC 3.1.1.4
   (9E)-octadecenoylcarnitine [cytosol] + Na+ [cytosol] → Na+ [extracellular] + (9E)-octadecenoylcarnitine [extracellular] Closed in the default model.

3771. Transport of Elaidic Carnitine by Diffusion
   (9E)-octadecenoylcarnitine [cytosol] ⇌ (9E)-octadecenoylcarnitine [extracellular]

3772. Transport of Elaidic Carnitine
   (9E)-octadecenoylcarnitine [extracellular] → (9E)-octadecenoylcarnitine [cytosol] Closed in the default model.

3773. Transport of Tetradecanoyl Carnitine, Sodium Symport, EC 3.1.1.4
   Na+ [cytosol] + tetradecenoylcarnitine(5) [cytosol] → Na+ [extracellular] + tetradecenoylcarnitine(5) [extracellular] Closed in the default model.

3774. Transport of Tetradecanoyl Carnitine
   tetradecenoylcarnitine(5) [extracellular] ⇌ tetradecenoylcarnitine(5) [cytosol]

3775. Transport of 12-Hydroperoxyeicosa-5, 8, 10, 14-Tetraenoate, by FATP, EC 3.1.1.4
   12(S)-HPETE [cytosol] + ATP [cytosol] + H2O [cytosol] → 12(S)-HPETE [extracellular] + ADP [cytosol] + H+ [cytosol] + Pi [cytosol]
   Evidence: PMID 9831619, 5555776, 23104810 Closed in the default model.

3776. Transport of 12-Hydroperoxyeicosa-5, 8, 10, 14-Tetraenoate, by Diffusion
   12(S)-HPETE [extracellular] → 12(S)-HPETE [cytosol]
   Evidence: PMID 17494091, 17164132, 8593700

3777. Transport of 15(S)-HPETE, Active Transport, EC 3.1.1.4
   15(S)-HPETE [cytosol] + ATP [cytosol] + H2O [cytosol] → ADP [cytosol] + H+ [cytosol] + Pi [cytosol] + 15(S)-HPETE [extracellular]
   Evidence: PMID 23104810 Closed in the default model.

3778. Transport of 15(S)-HPETE, Diffusion
   15(S)-HPETE [extracellular] → 15(S)-HPETE [cytosol]
   Evidence: PMID 17494091, 17164132, 8593700

3779. Transport of 5-Amino-4-Oxopentanoate, Proton Symport, EC 3.1.1.4
   5-aminolevulinate [cytosol] + 2 H+ [cytosol] ⇌ 2 H+ [extracellular] + 5-aminolevulinate [extracellular]
   Evidence: PMID 11752223

3780. 5-Aminolevulinate Transport in via Proton Symport
   H+ [extracellular] + 5-aminolevulinate [extracellular] → 5-aminolevulinate [cytosol] + H+ [cytosol]
   Evidence: PMID 21749716 Closed in the default model.

3781. Transport of 11, 12-EET, FATP
   11,12-EET [cytosol] + ATP [cytosol] + H2O [cytosol] → ADP [cytosol] + H+ [cytosol] + Pi [cytosol] + 11,12-EET [extracellular]
   Evidence: PMID 23104810 Closed in the default model.

3782. Transport of 11, 12-EET, Diffusion
   11,12-EET [extracellular] → 11,12-EET [cytosol]
   Evidence: PMID 17494091, 17164132, 8593700

3783. Transport of 14, 15-EET, Active Transport
   14,15-EET [cytosol] + ATP [cytosol] + H2O [cytosol] → ADP [cytosol] + H+ [cytosol] + Pi [cytosol] + 14,15-EET [extracellular]
   Evidence: PMID 9831619, 5555776, 23104810 Closed in the default model.

3784. Transport of 14, 15-EET, Diffusion
   14,15-EET [extracellular] → 14,15-EET [cytosol]
   Evidence: PMID 17494091, 17164132, 8593700

3785. Transport of 12S-HHT, FATP
   12(S)-HHT [cytosol] + ATP [cytosol] + H2O [cytosol] → ADP [cytosol] + H+ [cytosol] + Pi [cytosol] + 12(S)-HHT [extracellular]
   Evidence: PMID 24653705, 9831619, 5555776, 23104810 Closed in the default model.

3786. Transport of 12S-HHT by Diffusion
   12(S)-HHT [extracellular] → 12(S)-HHT [cytosol]
   Evidence: PMID 17494091, 17164132, 8593700

3787. Transport of 15-Hydroxy- (8Z, 11Z, 13E)-Eicosatrienoate, Active Transport
   15(S)-HETrE [cytosol] + ATP [cytosol] + H2O [cytosol] → ADP [cytosol] + H+ [cytosol] + Pi [cytosol] + 15(S)-HETrE [extracellular]
   Evidence: PMID 24653705, 9831619, 5555776, 23104810

3788. Transport of 15-Hydroxy- (8Z, 11Z, 13E)-Eicosatrienoate, Active
   ATP [cytosol] + H2O [cytosol] + 15(S)-HETrE [extracellular] → 15(S)-HETrE [cytosol] + ADP [cytosol] + H+ [cytosol] + Pi [cytosol]
   Genes: SLC27A5 or SLC27A6 or SLC27A1 or SLC27A2 or SLC27A3 or SLC27A4
   Evidence: PMID 16868315, 17901542, 16357361, 17495600 Closed in the default model.

3789. Transport of 15(S)-HEPE, Active Transport
   15(S)-HEPE [cytosol] + ATP [cytosol] + H2O [cytosol] → ADP [cytosol] + H+ [cytosol] + Pi [cytosol] + 15(S)-HEPE [extracellular]
   Evidence: PMID 24653705, 9831619, 5555776, 23104810 Closed in the default model.

3790. Transport of 15(S)-HEPE, Diffusion
   15(S)-HEPE [extracellular] → 15(S)-HEPE [cytosol]
   Evidence: PMID 17494091, 17164132, 8593700

3791. Transport of 14, 15-DIHETE, Active Transport
   14,15-DiHETE [cytosol] + ATP [cytosol] + H2O [cytosol] → ADP [cytosol] + H+ [cytosol] + Pi [cytosol] + 14,15-DiHETE [extracellular]
   Evidence: PMID 24653705, 9831619, 5555776, 23104810

3792. Transport of 14, 15-DIHETE, Diffusion
   14,15-DiHETE [extracellular] → 14,15-DiHETE [cytosol]
   Evidence: PMID 17494091, 17164132, 8593700 Closed in the default model.

3793. Malonate Transport, Antiport with Chloride
   chloride [extracellular] + malonate [cytosol] → chloride [cytosol] + malonate [extracellular]
   Evidence: PMID 3627105 Closed in the default model.

3794. Transport of L-Cysteate, Taurine Transport System
   chloride [extracellular] + 2 Na+ [extracellular] + L-cysteate [extracellular] → chloride [cytosol] + L-cysteate [cytosol] + 2 Na+ [cytosol]
   Evidence: PMID 4716833 Closed in the default model.

3795. Transport of L-Cysteate, Diffusion
   L-cysteate [cytosol] → L-cysteate [mitochondria]

3796. Secretion of P-Cresol Sulfate
   P-Cresol Sulfate [cytosol] → P-Cresol Sulfate [extracellular]
   Evidence: PMID 21343587 Closed in the default model.

3797. Uptake of P-Cresol Sulfate
   P-Cresol Sulfate [extracellular] → P-Cresol Sulfate [cytosol]
   Evidence: PMID 21343587 Closed in the default model.

3798. 3-Hydroxycinnamic Acid Uptake
   3-Hydroxycinnamic Acid [extracellular] → 3-Hydroxycinnamic Acid [cytosol]
   Evidence: PMID 12904817 Closed in the default model.

Subsystem: Transport reactions